# Cardiolipin Biosynthesis CL(i-12:0/i-21:0/i-24:0/i-20:0) (SMP0054290, PW055198)

Organism: Homo sapiens
Category: Disease

## Summary
Cardiolipin (CL) is an important component of the inner mitochondrial membrane where it constitutes about 20% of the total lipid composition. It is essential for the optimal function of numerous enzymes that are involved in mitochondrial energy metabolism. (Wikipedia) Cardiolipin biosynthesis occurs mainly in the mitochondria, but there also exists an alternative synthesis route for CDP-diacylglycerol that takes place in the endoplasmic reticulum. This second route may supplement this pathway. All membrane-localized enzymes are coloured dark green in the image. First, dihydroxyacetone phosphate (or glycerone phosphate) from glycolysis is used by the cytosolic enzyme glycerol-3-phosphate dehydrogenase [NAD(+)] to synthesize sn-glycerol 3-phosphate. Second, the mitochondrial outer membrane enzyme glycerol-3-phosphate acyltransferase esterifies an acyl-group to the sn-1 position of sn-glycerol 3-phosphate to form 1-acyl-sn-glycerol 3-phosphate (lysophosphatidic acid or LPA). Third, the enzyme 1-acyl-sn-glycerol-3-phosphate acyltransferase converts LPA into phosphatidic acid (PA or 1,2-diacyl-sn-glycerol 3-phosphate) by esterifying an acyl-group to the sn-2 position of the glycerol backbone. PA is then transferred to the inner mitochondrial membrane to continue cardiolipin synthesis. Fourth, magnesium-dependent phosphatidate cytidylyltransferase catalyzes the conversion of PA into CDP-diacylglycerol. Fifth, CDP-diacylglycerol--glycerol-3-phosphate 3-phosphatidyltransferase synthesizes phosphatidylglycerophosphate (PGP). Sixth, phosphatidylglycerophosphatase and protein-tyrosine phosphatase dephosphorylates PGP to form phosphatidylglycerol (PG). Last, cardiolipin synthase catalyzes the synthesis of cardiolipin by transferring a phosphatidyl group from a second CDP-diacylglycerol to PG. It requires a divalent metal cation cofactor. Newly synthesized cardiolipins undergo remodeling, a process carried out by the enzyme tafazzin. A mutated tafazzin gene disrupts this post-synthetic remodeling and causes Barth syndrome (BTHS), an X-linked human disease (PMID: 16973164). BTHS patients seem to lack acyl specificity and consequently, many potential cardiolipin species can exist (PMID: 16226238).

## Proteins
Phosphatidate cytidylyltransferase 2 (CDS2, O95674); Cardiolipin synthase (CRLS1, Q9UJA2); CDP-diacylglycerol--glycerol-3-phosphate 3-phosphatidyltransferase, mitochondrial (PGS1, Q32NB8); Glycerol-3-phosphate acyltransferase 1, mitochondrial (GPAM, Q9HCL2); Glycerol-3-phosphate dehydrogenase [NAD(+)], cytoplasmic (GPD1, P21695); Phosphatidylglycerophosphatase and protein-tyrosine phosphatase 1 (PTPMT1, Q8WUK0); 1-acyl-sn-glycerol-3-phosphate acyltransferase epsilon (AGPAT5, Q9NUQ2)

## Metabolites
CDP-DG(i-12:0/i-21:0); CDP-DG(i-24:0/i-20:0); CL(i-12:0/i-21:0/i-24:0/i-20:0); Coenzyme A; Cytidine monophosphate; Cytidine triphosphate; Dihydroxyacetone phosphate; Glycerol 3-phosphate; Hydrogen Ion; Isododecanoyl-CoA; Isoheneicosanoyl-CoA; LPA(i-12:0/0:0); NAD; NADH; PA(i-12:0/i-21:0); PG(i-12:0/i-21:0); PGP(i-12:0/i-21:0); Phosphate; Pyrophosphate; Water

## Reactions and transport
1. NADH + Dihydroxyacetone phosphate + Hydrogen Ion => NAD + Glycerol 3-phosphate; catalysed by Glycerol-3-phosphate dehydrogenase [NAD(+)], cytoplasmic (GPD1)
2. Isododecanoyl-CoA + Glycerol 3-phosphate => Coenzyme A + LPA(i-12:0/0:0); catalysed by Glycerol-3-phosphate acyltransferase 1, mitochondrial (GPAM)
3. LPA(i-12:0/0:0) + Isoheneicosanoyl-CoA => Coenzyme A + PA(i-12:0/i-21:0); catalysed by 1-acyl-sn-glycerol-3-phosphate acyltransferase epsilon (AGPAT5)
4. Cytidine triphosphate + PA(i-12:0/i-21:0) => CDP-DG(i-12:0/i-21:0) + Pyrophosphate; catalysed by Phosphatidate cytidylyltransferase 2 (CDS2); EC 2.7.7.41
5. CDP-DG(i-12:0/i-21:0) + Glycerol 3-phosphate => Cytidine monophosphate + PGP(i-12:0/i-21:0); catalysed by CDP-diacylglycerol--glycerol-3-phosphate 3-phosphatidyltransferase, mitochondrial (PGS1); EC 2.7.8.5
6. Water + PGP(i-12:0/i-21:0) => Phosphate + PG(i-12:0/i-21:0); catalysed by Phosphatidylglycerophosphatase and protein-tyrosine phosphatase 1 (PTPMT1)
7. CDP-DG(i-24:0/i-20:0) + PG(i-12:0/i-21:0) => Cytidine monophosphate + CL(i-12:0/i-21:0/i-24:0/i-20:0); catalysed by Cardiolipin synthase (CRLS1)

## Linked pathways
Glycolysis via Dihydroxyacetone phosphate

## References
PMID 16678169, PMID 21173190, PMID 22409430, PMID 18238778, PMID 16460752, PMID 24549054, PMID 7772607, PMID 14702039, PMID 17974005